# Cyanoamino acid metabolism - Yersinia enterocolitica subsp. palearctica 105.5R(r) (serotype:O:9)
KEGG pathway yep00460
Organism: Yersinia enterocolitica subsp. palearctica 105.5R(r) (serotype:O:9) (Prokaryotes > Bacteria > Enterobacteria > Yersinia)
Projected from a reference pathway through KEGG orthologs, so not all of it need apply to this organism.
Class: Metabolism > Metabolism of other amino acids

Reactions
L-Aspartate => L-Asparagine. ATP + L-Aspartate + Ammonia <=> AMP + Diphosphate + L-Asparagine (R00483, EC 6.3.1.1). Catalysed by aspartate--ammonia ligase: YE105_C0003.
L-Asparagine => L-Aspartate. L-Asparagine + H2O <=> L-Aspartate + Ammonia (R00485, EC 3.5.1.1). Catalysed by L-asparaginase: YE105_C2589, YE105_C2299.
3-Cyano-L-alanine => gamma-Glutamyl-beta-cyanoalanine. 3-Cyano-L-alanine + L-Glutamate <=> gamma-Glutamyl-beta-cyanoalanine + H2O (R03970, EC 2.3.2.2). Catalysed by gamma-glutamyltranspeptidase / glutathione hydrolase: YE105_C1092.
3-Aminopropiononitrile => gamma-Glutamyl-beta-aminopropiononitrile. 3-Aminopropiononitrile + L-Glutamate <=> gamma-Glutamyl-beta-aminopropiononitrile + H2O (R03971, EC 2.3.2.2). Catalysed by gamma-glutamyltranspeptidase / glutathione hydrolase: YE105_C1092.
Glycine <=> L-Serine. 5,10-Methylenetetrahydrofolate + Glycine + H2O <=> Tetrahydrofolate + L-Serine (R00945, EC 2.1.2.1). Catalysed by glycine hydroxymethyltransferase: YE105_C3043.
